Organism: Rattus norvegicus
Category: Metabolic

Description:
A triglyceride (TG, triacylglycerol, TAG, or triacylglyceride) is an ester derived from glycerol and three fatty acids. Triglycerides are the main constituents of body fat in humans and other animals, as well as vegetable fat. They are also present in the blood to enable the bidirectional transference of adipose fat and blood glucose from the liver, and are a major component of human skin oils (Wikipedia). De novo biosynthesis of triglycerides is also known as the phosphatidic acid pathway, and it is mainly associated with the liver and adipose tissue. All membrane-localized enzymes are coloured dark green in the image. First, dihydroxyacetone phosphate (or glycerone phosphate) from glycolysis is used by the cytosolic enzyme glycerol-3-phosphate dehydrogenase [NAD(+)] to synthesize sn-glycerol 3-phosphate. Second, the mitochondrial outer membrane enzyme glycerol-3-phosphate acyltransferase esterifies an acyl-group to the sn-1 position of sn-glycerol 3-phosphate to form 1-acyl-sn-glycerol 3-phosphate (lysophosphatidic acid or LPA). The next three steps are localized to the endoplasmic reticulum membrane. The enzyme 1-acyl-sn-glycerol-3-phosphate acyltransferase converts LPA into phosphatidic acid (1,2-diacyl-sn-glycerol 3-phosphate) by esterifying an acyl-group to the sn-2 position of the glycerol backbone. Next, magnesium-dependent phosphatidate phosphatase catalyzes the conversion of phosphatidic acid into diacylglycerol. Last, the enzyme diacylglycerol O-acyltransferase synthesizes triacylglycerol from diacylglycerol and a fatty acyl-CoA.

Steps:
1. NADH + Dihydroxyacetone phosphate + Hydrogen Ion => NAD + Glycerol 3-phosphate; enzyme: Glycerol-3-phosphate dehydrogenase [NAD(+)], cytoplasmic (Gpd1l)
2. Octanoyl-CoA + Glycerol 3-phosphate => Coenzyme A + LPA(8:0/0:0); enzyme: Glycerol-3-phosphate acyltransferase 2, mitochondrial (Gpat2)
3. Transport: LPA(8:0/0:0) [Mitochondrial Outer Membrane] => LPA(8:0/0:0) [Endoplasmic Reticulum Membrane]
4. LPA(8:0/0:0) + Heptadecanoyl-CoA => Coenzyme A + PA(8:0/17:0); enzyme: 1-acylglycerol-3-phosphate O-acyltransferase 1
5. Water + PA(8:0/17:0) => Phosphate + DG(8:0/17:0/0:0); enzyme: Lipin 2
6. Isoheneicosanoyl-CoA + DG(8:0/17:0/0:0) => Coenzyme A + TG(8:0/17:0/i-21:0); enzyme: Diacylglycerol O-acyltransferase (Dgat1)

Linked pathways:
Glycolysis via Dihydroxyacetone phosphate

Proteins:
Glycerol-3-phosphate dehydrogenase [NAD(+)] (Gpd1l, D3ZAP9); Glycerol-3-phosphate acyltransferase 2, mitochondrial (Gpat2, D3ZI76); 1-acylglycerol-3-phosphate O-acyltransferase 1; Lipin 2; Diacylglycerol O-acyltransferase 1 (Dgat1, Q9ERM3)

Metabolites:
Coenzyme A; DG(8:0/17:0/0:0); Dihydroxyacetone phosphate; Glycerol 3-phosphate; Heptadecanoyl-CoA; Hydrogen Ion; Isoheneicosanoyl-CoA; LPA(8:0/0:0); NAD; NADH; Octanoyl-CoA; PA(8:0/17:0); Phosphate; TG(8:0/17:0/i-21:0); Water

Pathway: De Novo Triacylglycerol Biosynthesis TG(8:0/17:0/i-21:0) (SMP0106458, PW107499)